Organism: Saccharomyces cerevisiae S288C
Source: YMDB

Proteins
Probable 1-acyl-sn-glycerol-3-phosphate acyltransferase (SLC1, YDL052C, P33333); Glycerol-3-phosphate O-acyltransferase 1 (GPT1, YBL011W, P32784); Glycerol-3-phosphate O-acyltransferase 2 (GPT2, YKR067W, P36148); Lysophospholipid acyltransferase (ALE1, YOR175C, Q08548); CDP-diacylglycerol--glycerol-3-phosphate 3-phosphatidyltransferase (PGS1, YCL004W, P25578); Phosphatidate cytidylyltransferase (CDS1, YBR029C, P38221); Cardiolipin synthase (CRD1, YDL142C, Q07560); Lipase 5 (TGL5, YOR081C, Q12043); Lipase 4 (TGL4, YKR089C, P36165); Phosphatidylglycerophosphatase GEP4, mitochondrial (GEP4, YHR100C, P38812); Taz1p (N1NWI7); Cld1p (N1P9W4); Mitochondrial distribution and morphology protein 35 (MDM35, YKL053C-A, O60200); Mitochondrial distribution and morphology protein 10 (MDM10, YAL010C, P18409); Maintenance of mitochondrial morphology protein 1 (MMM1, YLL006W, P41800); Mitochondrial distribution and morphology protein 34 (MDM34, YGL219C, P53083); Phosphatidate cytidylyltransferase, mitochondrial (TAM41, YGR046W, P53230); Protein UPS1, mitochondrial (UPS1, YLR193C, Q05776); Lysophosphatidic acid:oleoyl-CoA acyltransferase 1 (LOA1, YPR139C, Q06508); Mitochondrial distribution and morphology protein 12 (MDM12, YOL009C, Q92328)

Metabolites
Coenzyme A; Glycerol 3-phosphate; Pyrophosphate; LPA(16:0/0:0); Cytidine triphosphate; Palmityl-CoA; Dihydroxyacetone phosphate; Cytidine monophosphate; NADPH; NADP; hexadec-2-enoyl-CoA; palmitoyl-CoA; hydron; water; phosphate; PA(16:0/16:1(9Z)); CL(12:0/14:1(11Z)/20:0/22:1(9Z)); 1-MLCL(0:0/16:0/16:0/16:0); 2-MLCL(16:0/16:0/16:0/0:0); CDP-DG(12:0/14:1(11Z)); CDP-DG(20:0/22:1(9Z)); PA(12:0/14:1(11Z)); PGP(16:0/16:0); PG(16:0/16:0); Glycerone phosphate

Reactions of these enzymes among the pathway's metabolites
1. PA(12:0/14:1(11Z)) + Hydrogen Ion + Cytidine triphosphate => Pyrophosphate + CDP-DG(12:0/14:1(11Z)); enzyme: Phosphatidate cytidylyltransferase (CDS1), Phosphatidate cytidylyltransferase, mitochondrial (TAM41)
2. CDP-DG(12:0/14:1(11Z)) + Glycerol 3-phosphate => PGP(16:0/16:0) + Hydrogen Ion + Cytidine monophosphate; enzyme: CDP-diacylglycerol--glycerol-3-phosphate 3-phosphatidyltransferase (PGS1)
3. PGP(16:0/16:0) + water => phosphate + PG(16:0/16:0); enzyme: Phosphatidylglycerophosphatase GEP4, mitochondrial (GEP4)
4. PG(16:0/16:0) + CDP-DG(20:0/22:1(9Z)) => Cytidine monophosphate + Hydrogen Ion + CL(12:0/14:1(11Z)/20:0/22:1(9Z)); enzyme: Cardiolipin synthase (CRD1)
5. CL(12:0/14:1(11Z)/20:0/22:1(9Z)) => 1-MLCL(0:0/16:0/16:0/16:0); enzyme: Cld1p (N1P9W4)
6. 2-MLCL(16:0/16:0/16:0/0:0) => CL(12:0/14:1(11Z)/20:0/22:1(9Z)); enzyme: Taz1p (N1NWI7)

Pathway: Cardiolipin Biosynthesis CL(12:0/14:1(11Z)/20:0/22:1(9Z)) (PW006531)